One subsystem of AGORA2 Escherichia coli KTE232, a genome-scale metabolic model of Escherichia coli KTE232, version 2.01: 30 reactions and 28 genes.

- D-Arabinose 5-phosphate + Water + Phosphoenolpyruvate <-> 3-Deoxy-D-manno-octulosonate 8-phosphate + hydrogenphosphate in the cytosol. 3-deoxy-D-manno-octulosonic-acid 8-phosphate synthease, reversible (EC 2.5.1.55), encoded by WGQ_RS15680.
- Water + 3-Deoxy-D-manno-octulosonate 8-phosphate -> 3-Deoxy-D-manno-2-octulosonate + hydrogenphosphate in the cytosol. 3-deoxy-manno-octulosonate-8-phosphatase (EC 3.1.3.45), encoded by WGQ_RS05815.
- CTP + 3-Deoxy-D-manno-2-octulosonate -> CMP-3-deoxy-D-manno-octulosonate + Diphosphate in the cytosol. 3-deoxy-manno-octulosonate cytidylyltransferase (EC 2.7.7.38), encoded by (WP_000011603.1 or WGQ_RS17085) or (WGQ_RS21010 or WP_032144348.1 or WGQ_RS14885).
- CMP-3-deoxy-D-manno-octulosonate + KDO-lipid IV(A) <-> CMP + proton + KDO(2)-lipid IV(A) in the cytosol. 3-deoxy-D-manno-octulosonic acid transferase (EC 2.4.99.13), no gene assigned.
- Dodecanoyl-ACP (n-C12:0ACP) + KDO(2)-lipid IV(A) -> acyl carrier protein + KDO(2)-lipid IV(A) with laurate in the cytosol. Endotoxin Synthesis (lauroyl transferase) (EC 2.3.1.-), encoded by WGQ_RS09810 or WGQ_RS16440 or WGQ_RS12545.
- KDO(2)-lipid IV(A) with laurate + Myristoyl-ACP (n-C14:0ACP) -> acyl carrier protein + KDO(2)-lipid (A) in the cytosol. Endotoxin Synthesis (myristoyl transferase) (EC 2.3.1.-), no gene assigned.
- ADP-L-glycero-D-manno-heptose + KDO(2)-lipid (A) -> ADP + proton + heptosyl-kdo2-lipidA in the cytosol. heptosyltransferase I (LPS core synthesis) (EC 2.4.1.-), encoded by WGQ_RS03765.
- ADP-L-glycero-D-manno-heptose + heptosyl-kdo2-lipidA -> ADP + proton + heptosyl-heptosyl-kdo2-lipidA in the cytosol. heptosyltransferase II (LPS core synthesis) (EC 2.4.1.-), encoded by WGQ_RS03770.
- ATP + heptosyl-heptosyl-kdo2-lipidA -> ADP + proton + phospho-heptosyl-heptosyl-kdo2-lipidA in the cytosol. LPS heptose kinase I (LPS core synthesis) (EC 2.7.1.166), encoded by WGQ_RS03730.
- ADP-L-glycero-D-manno-heptose + phospho-heptosyl-heptosyl-kdo2-lipidA -> ADP + proton + heptosyl-phospho-heptosyl-heptosyl-kdo2-lipidA in the cytosol. heptosyltransferase III (LPS core synthesis) (EC 2.4.1.-), encoded by WGQ_RS03720.
- ATP + heptosyl-phospho-heptosyl-heptosyl-kdo2-lipidA -> ADP + proton + phospho-heptosyl-phospho-heptosyl-heptosyl-kdo2-lipidA in the cytosol. LPS heptose kinase II (LPS core synthesis) (EC 2.7.1.167), encoded by WGQ_RS03745.
- CMP-3-deoxy-D-manno-octulosonate + phospho-heptosyl-phospho-heptosyl-heptosyl-kdo2-lipidA -> CMP + proton + kdo-phospho-heptosyl-phospho-heptosyl-heptosyl-kdo2-lipidA in the cytosol. 3-deoxy-D-manno-octulosonic acid transferase III (LPS core biosynthesis) (EC 2.4.99.12), no gene assigned.
- dTDP-L-rhamnose + kdo-phospho-heptosyl-phospho-heptosyl-heptosyl-kdo2-lipidA -> dTDP + proton + inner core oligosaccharide lipid A (E coli) in the cytosol. rhamnosyltransferase I (LPS core biosynthesis) (EC 2.4.1.-), no gene assigned.
- inner core oligosaccharide lipid A (E coli) + UDPglucose -> glucosyl-inner core oligosaccharide lipid A + proton + UDP in the cytosol. glucosyltransferase I (LPS core synthesis) (EC 2.4.1.-), encoded by WGQ_RS03725.
- glucosyl-inner core oligosaccharide lipid A + UDPglucose -> galactosyl-glucosyl-inner core oligosaccharide lipid A + proton + UDP in the cytosol. galactosyltransferase I (LPS core synthesis) (EC 2.4.1.-), no gene assigned.
- galactosyl-glucosyl-inner core oligosaccharide lipid A + UDPglucose -> glucosyl-galactosyl-glucosyl-inner core oligosaccharide lipid A + proton + UDP in the cytosol. glucosyltransferase II (LPS core synthesis) (EC 2.4.1.-), no gene assigned.
- glucosyl-galactosyl-glucosyl-inner core oligosaccharide lipid A + UDPglucose -> glucosyl-glucosyl-galactosyl-glucosyl-inner core oligosaccharide lipid A + proton + UDP in the cytosol. glucosyltransferase III (LPS core synthesis) (EC 2.4.1.-), encoded by WGQ_RS03750.
- ADP-L-glycero-D-manno-heptose + glucosyl-glucosyl-galactosyl-glucosyl-inner core oligosaccharide lipid A -> ADP + core oligosaccharide lipid A + proton in the cytosol. heptosyltransferase IV (LPS core synthesis) (EC 2.4.1.56), no gene assigned.
- CMP-3-deoxy-D-manno-octulosonate + 2,3,23-Tetrakis(beta-hydroxymyristoyl)-D-glucosaminyl-1,6-beta-D-glucosamine 1,4-bisphosphate -> CMP + proton + KDO-lipid IV(A) in the cytosol. 3-deoxy-D-manno-octulosonic acid transferase (EC 2.4.99.12), no gene assigned.
- Sedoheptulose 7-phosphate <-> D-Glycero-D-manno-heptose 7-phosphate in the cytosol. sedoheptulose 7-phosphate isomerase (reversible) (EC 5.3.1.-), no gene assigned.
- ATP + D-Glycero-D-manno-heptose 7-phosphate -> ADP + D-Glycero-D-manno-heptose 1,7-bisphosphate + proton in the cytosol. D-glycero-D-manno-heptose 7-phosphate kinase (EC 2.7.1.167, 2.7.7.70), no gene assigned.
- D-Glycero-D-manno-heptose 1,7-bisphosphate + Water -> D-Glycero-D-manno-heptose 1-phosphate + hydrogenphosphate in the cytosol. D-glycero-D-manno-heptose 1,7-bisphosphate phosphatase (EC 3.1.3.82, 3.1.3.83), encoded by WGQ_RS20880 or WP_001299673.1.
- ATP + D-Glycero-D-manno-heptose 1-phosphate + proton -> ADP-D-glycero-D-manno-heptose + Diphosphate in the cytosol. D-glycero-D-manno-hepose 1-phosphate adenyltransferase (EC 2.7.1.167, 2.7.7.70), no gene assigned.
- ADP-D-glycero-D-manno-heptose -> ADP-L-glycero-D-manno-heptose in the cytosol. ADP-D-glycero-D-manno-heptose epimerase (EC 5.1.3.20), encoded by WGQ_RS03775.
- dTDP-4-dehydro-6-deoxy-L-mannose(2-) + proton + Nicotinamide adenine dinucleotide phosphate - reduced <-> dTDP-L-rhamnose + Nicotinamide adenine dinucleotide phosphate in the cytosol. dTDP-4-dehydrorhamnose reductase, reversible (EC 1.1.1.133), no gene assigned.
- Water + UDP-3-O-(3-hydroxytetradecanoyl)-N-acetylglucosamine -> Acetate + UDP-3-O-(3-hydroxytetradecanoyl)-D-glucosamine in the cytosol. UDP-3-O-acetylglucosamine deacetylase (EC 3.5.1.108), encoded by WP_000595482.1 or WGQ_RS21390.
- (R)-3-Hydroxytetradecanoyl-[acyl-carrier protein] + UDP-3-O-(3-hydroxytetradecanoyl)-D-glucosamine -> acyl carrier protein + proton + UDP-2,3-bis(3-hydroxytetradecanoyl)glucosamine in the cytosol. UDP-3-O-(3-hydroxymyristoyl)glucosamine acyltransferase (EC 2.3.1.191), encoded by WGQ_RS20990.
- 2,3-Bis(3-hydroxytetradecanoyl)-beta-D-glucosaminyl 1-phosphate + UDP-2,3-bis(3-hydroxytetradecanoyl)glucosamine -> proton + Lipid A Disaccharide + UDP in the cytosol. Lipid A disaccaride synthase (EC 2.4.1.182), encoded by WP_000139654.1 or WGQ_RS20975.
- ATP + Lipid A Disaccharide -> ADP + proton + 2,3,23-Tetrakis(beta-hydroxymyristoyl)-D-glucosaminyl-1,6-beta-D-glucosamine 1,4-bisphosphate in the cytosol. Tetraacyldisaccharide 4kinase (EC 2.7.1.130), encoded by WP_000570540.1 or WGQ_RS17100.
- Water + UDP-2,3-bis(3-hydroxytetradecanoyl)glucosamine -> 2 proton + 2,3-Bis(3-hydroxytetradecanoyl)-beta-D-glucosaminyl 1-phosphate + UMP in the cytosol. UDP-sugar hydrolase (EC 3.6.1.45), encoded by WGQ_RS18890.

Genes: WGQ_RS03775, WGQ_RS09810, WGQ_RS16440, WGQ_RS12545, WGQ_RS03725, WGQ_RS03750, WGQ_RS20880, WP_001299673.1, WGQ_RS03730, WGQ_RS03745, WGQ_RS03765, WGQ_RS03770, WGQ_RS03720, WP_000011603.1, WGQ_RS17085, WGQ_RS21010, WP_032144348.1, WGQ_RS14885, WGQ_RS05815, WGQ_RS15680, WP_000139654.1, WGQ_RS20975, WP_000570540.1, WGQ_RS17100, WGQ_RS20990, WP_000595482.1, WGQ_RS21390, WGQ_RS18890

Subsystem: Lipopolysaccharide biosynthesis